Lactobacillus salivarius strain JCM 1042 (Tjmoutinho/Lactobacillus): Glycerophospholipid metabolism
Organism: Ligilactobacillus salivarius
10 reactions and 9 genes.
The model file names no subsystems; reactions are grouped by the subsystem or pathway that their identifiers have in BiGG, VMH, KEGG or MetaCyc, so a group may be only a fragment of its pathway.

reaction | equation | compartment | EC | gene rule | PMID
rxn00758_c: sn-Glycero-3-phosphocholine glycerophosphohydrolase | H2O + Glycerophosphocholine → H+ + Glycerol-3-phosphate + Choline | cytosol | 3.1.4.2, 3.1.4.46 | 1624__SBML_DOT6SBML_DOT__peg_._1190 or 1624__SBML_DOT6SBML_DOT__peg_._1297 | -
rxn00612_c: sn-Glycerol-3-phosphate:NADP+ 2-oxidoreductase | NADP + Glycerol-3-phosphate ⇌ NADPH + H+ + Glycerone-phosphate | cytosol | 1.1.1.94 | 1624__SBML_DOT6SBML_DOT__peg_._1754 or 1624__SBML_DOT6SBML_DOT__peg_._1754 | -
rxn00611_c: sn-Glycerol-3-phosphate:NAD+ 2-oxidoreductase | NAD + Glycerol-3-phosphate ⇌ NADH + H+ + Glycerone-phosphate | cytosol | 1.1.1.8, 1.1.1.94 | 1624__SBML_DOT6SBML_DOT__peg_._1754 or 1624__SBML_DOT6SBML_DOT__peg_._1754 | -
rxn05919_c: Acyl-CoA:glycerone-phosphate O-acyltransferase | Glycerone-phosphate + Acyl-CoA ⇌ CoA + Acylglycerone phosphate | cytosol | 2.3.1.42 | 1624__SBML_DOT6SBML_DOT__peg_._1298 or 1624__SBML_DOT6SBML_DOT__peg_._1306 | -
rxn00616_c: sn-Glycerol-3-phosphate:(acceptor) 2-oxidoreductase | FAD + H+ + Glycerol-3-phosphate ⇌ Glycerone-phosphate + FADH2 | cytosol | 1.1.5.3, 1.1.99.5 | 1624__SBML_DOT6SBML_DOT__peg_._1558 | -
rxn01073_c: sn-Glycero-3-phosphoethanolamine glycerophosphohydrolase | H2O + Glycerophosphoethanolamine ⇌ H+ + Glycerol-3-phosphate + Aminoethanol | cytosol | 3.1.4.2, 3.1.4.46 | 1624__SBML_DOT6SBML_DOT__peg_._1190 or 1624__SBML_DOT6SBML_DOT__peg_._1297 | -
rxn00621_c: CTP:sn-glycerol-3-phosphate cytidylyltransferase | CTP + Glycerol-3-phosphate → PPi + CDPglycerol | cytosol | 2.7.7.39 | - | -
rxn00539_c: ethanolamine ammonia-lyase (acetaldehyde-forming) | Aminoethanol ⇌ NH3 + Acetaldehyde | cytosol | 4.3.1.7 | 1624__SBML_DOT6SBML_DOT__peg_._191 | -
rxn00751_c: ATP:choline phosphotransferase | ATP + Choline ⇌ ADP + H+ + Phosphocholine | cytosol | 2.7.1.32 | 1624__SBML_DOT6SBML_DOT__peg_._357 | -
rxn01479_c: CTP:ethanolamine-phosphate cytidylyltransferase | CTP + Phosphoethanolamine ⇌ PPi + CDPethanolamine | cytosol | 2.7.7.14 | 1624__SBML_DOT6SBML_DOT__peg_._175 | -